A KEGG organism pathway
Organism: Stereum hirsutum (Eukaryotes > Fungi > Basidiomycetes > Agaricomycetes)
Derived from the reference map by orthology, which does not show that the pathway is active here.

## Reaction sequence 1
1) Pyruvate => (S)-2-Acetolactate. (S)-2-Acetolactate + CO2 <=> 2 Pyruvate (R00226, EC 2.2.1.6). Catalysed by acetolactate synthase I/II/III large subunit: STEHIDRAFT_92131; acetolactate synthase I/III small subunit: STEHIDRAFT_142422.
2) (S)-2-Acetolactate <=> 3-Hydroxy-3-methyl-2-oxobutanoic acid (R05071, EC 1.1.1.86). Catalysed by ketol-acid reductoisomerase: STEHIDRAFT_152709.
3) 3-Hydroxy-3-methyl-2-oxobutanoic acid => (R)-2,3-Dihydroxy-3-methylbutanoate. (R)-2,3-Dihydroxy-3-methylbutanoate + NADP+ <=> 3-Hydroxy-3-methyl-2-oxobutanoic acid + NADPH + H+ (R04440, EC 1.1.1.86). Catalysed by ketol-acid reductoisomerase: STEHIDRAFT_152709.
- Alternative to steps 2-3: (S)-2-Acetolactate => (R)-2,3-Dihydroxy-3-methylbutanoate. (R)-2,3-Dihydroxy-3-methylbutanoate + NADP+ <=> (S)-2-Acetolactate + NADPH + H+ (R04439, EC 1.1.1.86). Catalysed by ketol-acid reductoisomerase: STEHIDRAFT_152709.
4) (R)-2,3-Dihydroxy-3-methylbutanoate => 3-Methyl-2-oxobutanoic acid. (R)-2,3-Dihydroxy-3-methylbutanoate <=> 3-Methyl-2-oxobutanoic acid + H2O (R04441, EC 4.2.1.9). Catalysed by dihydroxy-acid dehydratase: STEHIDRAFT_104147, STEHIDRAFT_172295.
5) 3-Methyl-2-oxobutanoic acid <=> L-Valine. L-Valine + 2-Oxoglutarate <=> 3-Methyl-2-oxobutanoic acid + L-Glutamate (R01214, EC 2.6.1.42). Catalysed by branched-chain amino acid aminotransferase: STEHIDRAFT_164314, STEHIDRAFT_83464.
6) New starting compound: 2-Oxobutanoate => (S)-2-Aceto-2-hydroxybutanoate. Pyruvate + 2-Oxobutanoate <=> (S)-2-Aceto-2-hydroxybutanoate + CO2 (R08648, EC 2.2.1.6). Catalysed by acetolactate synthase I/II/III large subunit: STEHIDRAFT_92131; acetolactate synthase I/III small subunit: STEHIDRAFT_142422.
7) (S)-2-Aceto-2-hydroxybutanoate <=> (R)-3-Hydroxy-3-methyl-2-oxopentanoate (R05069, EC 1.1.1.86). Catalysed by ketol-acid reductoisomerase: STEHIDRAFT_152709.
8) (R)-3-Hydroxy-3-methyl-2-oxopentanoate => (R)-2,3-Dihydroxy-3-methylpentanoate. (R)-2,3-Dihydroxy-3-methylpentanoate + NADP+ <=> (R)-3-Hydroxy-3-methyl-2-oxopentanoate + NADPH + H+ (R05068, EC 1.1.1.86). Catalysed by ketol-acid reductoisomerase: STEHIDRAFT_152709.
9) (R)-2,3-Dihydroxy-3-methylpentanoate => (S)-3-Methyl-2-oxopentanoic acid. (R)-2,3-Dihydroxy-3-methylpentanoate <=> (S)-3-Methyl-2-oxopentanoic acid + H2O (R05070, EC 4.2.1.9). Catalysed by dihydroxy-acid dehydratase: STEHIDRAFT_104147, STEHIDRAFT_172295.
10) (S)-3-Methyl-2-oxopentanoic acid <=> L-Isoleucine. L-Isoleucine + 2-Oxoglutarate <=> (S)-3-Methyl-2-oxopentanoic acid + L-Glutamate (R02199, EC 2.6.1.42). Catalysed by branched-chain amino acid aminotransferase: STEHIDRAFT_164314, STEHIDRAFT_83464.

## Reaction sequence 2
1) Oxaloacetate + Acetyl-CoA => Citrate. Citrate + CoA <=> Acetyl-CoA + H2O + Oxaloacetate (R00351, EC 2.3.3.1, 2.3.3.5). Catalysed by citrate synthase: STEHIDRAFT_127912, STEHIDRAFT_166375, STEHIDRAFT_72555.
2) Citrate => Isocitrate. Citrate <=> cis-Aconitate + H2O (R01325, EC 4.2.1.3). Catalysed by aconitate hydratase: STEHIDRAFT_68582. Then: Isocitrate <=> cis-Aconitate + H2O (R01900, EC 4.2.1.3). Catalysed by aconitate hydratase: STEHIDRAFT_68582. Alternatively: Citrate <=> Isocitrate (R01324, EC 4.2.1.3). Catalysed by aconitate hydratase: STEHIDRAFT_68582.
3) Isocitrate => 2-Oxoglutarate. Isocitrate + NADP+ <=> Oxalosuccinate + NADPH + H+ (R01899, EC 1.1.1.42). Catalysed by isocitrate dehydrogenase: STEHIDRAFT_121051. Then: Oxalosuccinate <=> 2-Oxoglutarate + CO2 (R00268, EC 1.1.1.42). Catalysed by isocitrate dehydrogenase: STEHIDRAFT_121051. Alternatively: Isocitrate + NADP+ <=> 2-Oxoglutarate + CO2 + NADPH + H+ (R00267, EC 1.1.1.42). Catalysed by isocitrate dehydrogenase: STEHIDRAFT_121051. Alternatively: Isocitrate + NAD+ <=> 2-Oxoglutarate + CO2 + NADH + H+ (R00709, EC 1.1.1.41). Catalysed by isocitrate dehydrogenase (NAD+): STEHIDRAFT_146164, STEHIDRAFT_95675.

## Reaction sequence 3
1) 2-Oxoglutarate + Acetyl-CoA => (R)-2-Hydroxybutane-1,2,4-tricarboxylate. Acetyl-CoA + H2O + 2-Oxoglutarate <=> (R)-2-Hydroxybutane-1,2,4-tricarboxylate + CoA (R00271, EC 2.3.3.14). Catalysed by homocitrate synthase: STEHIDRAFT_90937.
2) (R)-2-Hydroxybutane-1,2,4-tricarboxylate => (Z)-But-1-ene-1,2,4-tricarboxylate. (R)-2-Hydroxybutane-1,2,4-tricarboxylate <=> (Z)-But-1-ene-1,2,4-tricarboxylate + H2O (R03444, EC 4.2.1.-). Catalysed by homoaconitase: STEHIDRAFT_62965.
3) (Z)-But-1-ene-1,2,4-tricarboxylate => Homoisocitrate. Homoisocitrate <=> (Z)-But-1-ene-1,2,4-tricarboxylate + H2O (R04371, EC 4.2.1.36). Catalysed by homoaconitate hydratase: STEHIDRAFT_72757.
4) Homoisocitrate => 2-Oxoadipate. Homoisocitrate + NAD+ <=> 2-Oxoadipate + CO2 + NADH + H+ (R01934, EC 1.1.1.87). Catalysed by homoisocitrate dehydrogenase: STEHIDRAFT_77028.

## Reaction sequence 4
1) 3-Methyl-2-oxobutanoic acid + Acetyl-CoA => alpha-Isopropylmalate. alpha-Isopropylmalate + CoA <=> Acetyl-CoA + 3-Methyl-2-oxobutanoic acid + H2O (R01213, EC 2.3.3.13). Catalysed by 2-isopropylmalate synthase: STEHIDRAFT_166557, STEHIDRAFT_170433.
2) alpha-Isopropylmalate => (2R,3S)-3-Isopropylmalate. alpha-Isopropylmalate <=> 2-Isopropylmaleate + H2O (R03968, EC 4.2.1.33). Catalysed by 3-isopropylmalate dehydratase: STEHIDRAFT_120665. Then: (2R,3S)-3-Isopropylmalate <=> 2-Isopropylmaleate + H2O (R04001, EC 4.2.1.33). Catalysed by 3-isopropylmalate dehydratase: STEHIDRAFT_120665.
3) (2R,3S)-3-Isopropylmalate => 4-Methyl-2-oxopentanoate. (2R,3S)-3-Isopropylmalate + NAD+ <=> (2S)-2-Isopropyl-3-oxosuccinate + NADH + H+ (R04426, EC 1.1.1.85). Catalysed by 3-isopropylmalate dehydrogenase: STEHIDRAFT_158330. Then: 4-Methyl-2-oxopentanoate + CO2 <=> (2S)-2-Isopropyl-3-oxosuccinate (R01652). Non-enzymatic.

## Reaction sequence 5 (genes listed for only part of it)
1) L-Glutamate => N-Acetyl-L-glutamate. Acetyl-CoA + L-Glutamate <=> CoA + N-Acetyl-L-glutamate (R00259, EC 2.3.1.1). Catalysed by amino-acid N-acetyltransferase: STEHIDRAFT_117218; glutamate N-acetyltransferase / amino-acid N-acetyltransferase: STEHIDRAFT_97238.
2) N-Acetyl-L-glutamate => N-Acetyl-L-glutamate 5-phosphate. Reaction R02649. No gene is listed for this step.
3) N-Acetyl-L-glutamate 5-phosphate => N-Acetyl-L-glutamate 5-semialdehyde. Reaction R03443. No gene is listed for this step.
4) N-Acetyl-L-glutamate 5-semialdehyde => N-Acetylornithine. N-Acetylornithine + 2-Oxoglutarate <=> N-Acetyl-L-glutamate 5-semialdehyde + L-Glutamate (R02283, EC 2.6.1.11). Catalysed by acetylornithine aminotransferase: STEHIDRAFT_54116.
5) N-Acetylornithine => L-Ornithine. N-Acetylornithine + L-Glutamate <=> L-Ornithine + N-Acetyl-L-glutamate (R02282, EC 2.3.1.35). Catalysed by glutamate N-acetyltransferase / amino-acid N-acetyltransferase: STEHIDRAFT_97238.

## Further reactions
- D-erythro-3-Methylmalate => 2-Oxobutanoate. 2-Oxobutanoate + CO2 + NADH + H+ <=> D-erythro-3-Methylmalate + NAD+ (R00994, EC 1.1.1.85). Catalysed by 3-isopropylmalate dehydrogenase: STEHIDRAFT_158330.
- L-Aspartate => 4-Phospho-L-aspartate. ATP + L-Aspartate <=> ADP + 4-Phospho-L-aspartate (R00480, EC 2.7.2.4). Catalysed by aspartate kinase: STEHIDRAFT_124818.
- 4-Phospho-L-aspartate => L-Aspartate 4-semialdehyde. L-Aspartate 4-semialdehyde + Orthophosphate + NADP+ <=> 4-Phospho-L-aspartate + NADPH + H+ (R02291, EC 1.2.1.11). Catalysed by aspartate-semialdehyde dehydrogenase: STEHIDRAFT_94575.
- 2-Oxoglutarate <=> L-Glutamate. L-Alanine + 2-Oxoglutarate <=> Pyruvate + L-Glutamate (R00258, EC 2.6.1.2). Catalysed by alanine transaminase: STEHIDRAFT_55874.
- Links 2-Oxoglutarate + L-Phenylalanine and L-Glutamate + Phenylpyruvate. L-Phenylalanine + 2-Oxoglutarate <=> Phenylpyruvate + L-Glutamate (R00694, EC 2.6.1.1, 2.6.1.5, 2.6.1.57). Catalysed by aromatic amino acid aminotransferase I / 2-aminoadipate transaminase: STEHIDRAFT_120086, STEHIDRAFT_152122, STEHIDRAFT_170511, STEHIDRAFT_60514, STEHIDRAFT_80491; aspartate aminotransferase, cytoplasmic: STEHIDRAFT_166411; aspartate aminotransferase, mitochondrial: STEHIDRAFT_88821.
- Links 2-Oxoglutarate + L-Tyrosine and L-Glutamate + 3-(4-Hydroxyphenyl)pyruvate. L-Tyrosine + 2-Oxoglutarate <=> 3-(4-Hydroxyphenyl)pyruvate + L-Glutamate (R00734, EC 2.6.1.1, 2.6.1.5, 2.6.1.57). Catalysed by aromatic amino acid aminotransferase I / 2-aminoadipate transaminase: STEHIDRAFT_120086, STEHIDRAFT_152122, STEHIDRAFT_170511, STEHIDRAFT_60514, STEHIDRAFT_80491; aspartate aminotransferase, cytoplasmic: STEHIDRAFT_166411; aspartate aminotransferase, mitochondrial: STEHIDRAFT_88821.
- 2-Oxoglutarate => Succinyl-CoA. 2-Oxoglutarate + CoA + NAD+ <=> Succinyl-CoA + CO2 + NADH + H+ (R08549, EC 1.2.1.105). Catalysed by 2-oxoglutarate dehydrogenase E1 component: STEHIDRAFT_168902; dihydrolipoyl dehydrogenase: STEHIDRAFT_87609; 2-oxoglutarate dehydrogenase E2 component (dihydrolipoamide succinyltransferase): STEHIDRAFT_109302.
- Homoisocitrate => Oxaloglutarate. Homoisocitrate + NAD+ <=> Oxaloglutarate + NADH + H+ (R04862, EC 1.1.1.87). Catalysed by homoisocitrate dehydrogenase: STEHIDRAFT_77028.
- Oxaloglutarate => 2-Oxoadipate. Oxaloglutarate <=> 2-Oxoadipate + CO2 (R01936, EC 1.1.1.87). Catalysed by homoisocitrate dehydrogenase: STEHIDRAFT_77028.
- 2-Oxoadipate => Glutaryl-CoA. 2-Oxoadipate + CoA + NAD+ <=> Glutaryl-CoA + CO2 + NADH + H+ (R01933, EC 1.2.1.-). Catalysed by dihydrolipoyl dehydrogenase: STEHIDRAFT_87609; 2-oxoglutarate dehydrogenase E2 component (dihydrolipoamide succinyltransferase): STEHIDRAFT_109302; 2-oxoadipate dehydrogenase E1 component: STEHIDRAFT_119946.
- 2-Oxoadipate <=> L-2-Aminoadipate. L-2-Aminoadipate + 2-Oxoglutarate <=> 2-Oxoadipate + L-Glutamate (R01939, EC 2.6.1.39). Catalysed by aromatic amino acid aminotransferase I / 2-aminoadipate transaminase: STEHIDRAFT_120086, STEHIDRAFT_152122, STEHIDRAFT_170511, STEHIDRAFT_60514, STEHIDRAFT_80491.
- Pyruvate => Acetyl-CoA. Pyruvate + CoA + NAD+ <=> Acetyl-CoA + CO2 + NADH + H+ (R00209, EC 1.2.1.104). Catalysed by pyruvate dehydrogenase E1 component subunit alpha: STEHIDRAFT_91950; pyruvate dehydrogenase E1 component subunit beta: STEHIDRAFT_54086; dihydrolipoyl dehydrogenase: STEHIDRAFT_87609.
- 3-Methyl-2-oxobutanoic acid => 2-Methylpropanoyl-CoA. 3-Methyl-2-oxobutanoic acid + CoA + NAD+ <=> 2-Methylpropanoyl-CoA + CO2 + NADH + H+ (R01210, EC 1.2.1.25). Catalysed by 2-oxoisovalerate dehydrogenase E1 component subunit alpha: STEHIDRAFT_169093; 2-oxoisovalerate dehydrogenase E1 component subunit beta: STEHIDRAFT_52448; dihydrolipoyl dehydrogenase: STEHIDRAFT_87609; 2-oxoisovalerate dehydrogenase E2 component (dihydrolipoyl transacylase): STEHIDRAFT_70267.
- 2-Oxobutanoate <=> (S)-2-Aminobutanoate. (S)-2-Aminobutanoate + 2-Oxoglutarate <=> 2-Oxobutanoate + L-Glutamate (R10991, EC 2.6.1.42). Catalysed by branched-chain amino acid aminotransferase: STEHIDRAFT_164314, STEHIDRAFT_83464.
- (S)-3-Methyl-2-oxopentanoic acid => (S)-2-Methylbutanoyl-CoA. (S)-3-Methyl-2-oxopentanoic acid + CoA + NAD+ <=> (S)-2-Methylbutanoyl-CoA + CO2 + NADH + H+ (R03171, EC 1.2.1.25). Catalysed by 2-oxoisovalerate dehydrogenase E1 component subunit alpha: STEHIDRAFT_169093; 2-oxoisovalerate dehydrogenase E1 component subunit beta: STEHIDRAFT_52448; dihydrolipoyl dehydrogenase: STEHIDRAFT_87609; 2-oxoisovalerate dehydrogenase E2 component (dihydrolipoyl transacylase): STEHIDRAFT_70267.
- Oxaloacetate <=> L-Aspartate. L-Aspartate + 2-Oxoglutarate <=> Oxaloacetate + L-Glutamate (R00355, EC 2.6.1.1). Catalysed by aspartate aminotransferase, cytoplasmic: STEHIDRAFT_166411; aspartate aminotransferase, mitochondrial: STEHIDRAFT_88821.
- alpha-Isopropylmalate => (2R,3S)-3-Isopropylmalate. (2R,3S)-3-Isopropylmalate <=> alpha-Isopropylmalate (R10170, EC 4.2.1.33). Catalysed by 3-isopropylmalate dehydratase: STEHIDRAFT_120665.
- (2R,3S)-3-Isopropylmalate => 4-Methyl-2-oxopentanoate. (2R,3S)-3-Isopropylmalate + NAD+ <=> 4-Methyl-2-oxopentanoate + CO2 + NADH + H+ (R10052, EC 1.1.1.85). Catalysed by 3-isopropylmalate dehydrogenase: STEHIDRAFT_158330.
- 4-Methyl-2-oxopentanoate <=> L-Leucine. L-Leucine + 2-Oxoglutarate <=> 4-Methyl-2-oxopentanoate + L-Glutamate (R01090, EC 2.6.1.42). Catalysed by branched-chain amino acid aminotransferase: STEHIDRAFT_164314, STEHIDRAFT_83464.
- 4-Methyl-2-oxopentanoate => 3-Methylbutanoyl-CoA. 4-Methyl-2-oxopentanoate + CoA + NAD+ <=> 3-Methylbutanoyl-CoA + CO2 + NADH + H+ (R01651, EC 1.2.1.25). Catalysed by 2-oxoisovalerate dehydrogenase E1 component subunit alpha: STEHIDRAFT_169093; 2-oxoisovalerate dehydrogenase E1 component subunit beta: STEHIDRAFT_52448; dihydrolipoyl dehydrogenase: STEHIDRAFT_87609; 2-oxoisovalerate dehydrogenase E2 component (dihydrolipoyl transacylase): STEHIDRAFT_70267.
- L-Alanine <=> Pyruvate. L-Alanine + Glyoxylate <=> Pyruvate + Glycine (R00369, EC 2.6.1.44). Catalysed by alanine-glyoxylate transaminase / serine-glyoxylate transaminase / serine-pyruvate transaminase: STEHIDRAFT_126002.
- Links 2-Oxo-5-methylthiopentanoic acid and Homomethionine. 2-Oxo-5-methylthiopentanoic acid + L-Amino acid <=> Homomethionine + 2-Oxo acid (R08622, EC 2.6.1.-). Catalysed by branched-chain amino acid aminotransferase: STEHIDRAFT_164314, STEHIDRAFT_83464.
- Links 2-Oxo-6-methylthiohexanoic acid and Dihomomethionine. 2-Oxo-6-methylthiohexanoic acid + L-Amino acid <=> Dihomomethionine + 2-Oxo acid (R08626, EC 2.6.1.-). Catalysed by branched-chain amino acid aminotransferase: STEHIDRAFT_164314, STEHIDRAFT_83464.

Name of this pathway: 2-Oxocarboxylic acid metabolism - Stereum hirsutum
KEGG pathway shs01210
Class: Pathway map

2-Oxocarboxylic acids, also called 2-oxo acids and alpha-keto acids, are the most elementary set of metabolites that includes pyruvate (2-oxopropanoate), 2-oxobutanoate, oxaloacetate (2-oxosuccinate) and 2-oxoglutarate. This diagram illustrates the architecture of chain extension and modification reaction modules for 2-oxocarboxylic acids. The chain extension module RM001 is a tricarboxylic pathway where acetyl-CoA derived carbon is used to extend the chain length by one. The chain modification modules RM002 (including RM032) and RM033, together with a reductive amination step (RC00006 or RC00036), generate basic and branched-chain amino acids, respectively. The modification module RM030 is used in the biosynthesis of glucosinolates, a class of plant secondary metabolites, for conversion to oxime followed by addition of thio-glucose moiety. Furthermore, the chain extension from 2-oxoadipate to 2-oxosuberate is followed by coenzyme B biosynthesis in methonogenic archaea.

## Modules complete in this genome
- Valine/isoleucine biosynthesis, pyruvate => valine / 2-oxobutanoate => isoleucine (M00019)
- Citrate cycle, first carbon oxidation, oxaloacetate => 2-oxoglutarate (M00010)
- Citrate cycle, second carbon oxidation, 2-oxoglutarate => oxaloacetate (M00011)
- Lysine biosynthesis, 2-oxoglutarate => 2-oxoadipate (M00433)
- Leucine biosynthesis, 2-oxoisovalerate => 2-oxoisocaproate (M00432)
